AGORA2 Escherichia coli str clone D i14: Peptide metabolism
Organism: Escherichia coli str clone D i14
18 reactions and 8 genes.

1. Hydrolysis of L-alanyl-L-aspartate (ALAASP1c), EC 3.4.11.23
   L-alanyl-L-aspartate + H2O <-> L-alanine + L-aspartate  (cytosol)
   Genes: I14_RS00910 or I14_RS23940 or I14_RS13480 or I14_RS04860 or I14_RS01780 or I14_RS04340 or I14_RS14080 or (I14_RS24375 or I14_RS04340)
   MetaNetX MNXR63966

2. Hydrolysis of L-alanyl-L-glutamine (ALAGLN1c), EC 3.4.11.23
   L-alanyl-L-glutamine + H2O <-> L-alanine + L-glutamine  (cytosol)
   Genes: I14_RS00910 or I14_RS23940 or I14_RS13480 or I14_RS04860 or I14_RS01780 or I14_RS04340 or I14_RS14080 or (I14_RS04340 or I14_RS24375)
   MetaNetX MNXR63967

3. Hydrolysis of L-alanyl-L-glutamate (ALAGLU1c), EC 3.4.11.23
   L-alanyl-L-glutamate + H2O <-> L-alanine + L-glutamate  (cytosol)
   Genes: I14_RS00910 or I14_RS23940 or I14_RS13480 or I14_RS04860 or I14_RS01780 or I14_RS04340 or I14_RS14080 or (I14_RS04340 or I14_RS24375)
   MetaNetX MNXR46338

4. Hydrolysis of L-alanylglycine (ALAGLY1c), EC 3.4.11.23
   L-alanylglycine + H2O <-> L-alanine + Glycine  (cytosol)
   Genes: I14_RS00910 or I14_RS23940 or I14_RS13480 or I14_RS04860 or I14_RS01780 or I14_RS04340 or I14_RS14080 or (I14_RS24375 or I14_RS04340)
   MetaNetX MNXR63968

5. Hydrolysis of L-alanyl-L-histidine (ALAHIS1c), EC 3.4.11.23
   L-alanyl-L-histidine + H2O <-> L-alanine + L-histidine  (cytosol)
   Genes: I14_RS00910 or I14_RS23940 or I14_RS13480 or I14_RS04860 or I14_RS01780 or I14_RS04340 or I14_RS14080 or (I14_RS24375 or I14_RS04340)
   MetaNetX MNXR63969

6. Hydrolysis of L-alanyl-L-leucine (ALALEU1c), EC 3.4.11.23
   L-alanyl-L-leucine + H2O <-> L-alanine + L-leucine  (cytosol)
   Genes: I14_RS00910 or I14_RS23940 or I14_RS13480 or I14_RS04860 or I14_RS01780 or I14_RS04340 or I14_RS14080 or (I14_RS04340 or I14_RS24375)
   MetaNetX MNXR14387

7. Hydrolysis of L-alanyl-L-threonine (ALATHR1c), EC 3.4.11.23
   L-alanyl-L-threonine + H2O <-> L-alanine + L-threonine  (cytosol)
   Genes: I14_RS00910 or I14_RS23940 or I14_RS13480 or I14_RS04860 or I14_RS01780 or I14_RS04340 or I14_RS14080 or (I14_RS24375 or I14_RS04340)
   MetaNetX MNXR80879

8. Hydrolysis of L-methionyl-L-alanine (METALA1c), EC 3.4.11.23
   H2O + L-methionyl-L-alanine <-> L-alanine + L-methionine  (cytosol)
   Genes: I14_RS00910 or I14_RS23940 or I14_RS13480 or I14_RS04860 or I14_RS01780 or I14_RS04340 or I14_RS14080 or (I14_RS04340 or I14_RS24375)
   MetaNetX MNXR80876

9. Hydrolysis of Glycyl-L-methionine (GLYMET1c), EC 3.4.11.23
   Glycyl-L-methionine + H2O <-> Glycine + L-methionine  (cytosol)
   Genes: I14_RS00910 or I14_RS23940 or I14_RS13480 or I14_RS04860 or I14_RS01780 or I14_RS04340 or I14_RS14080 or (I14_RS24375 or I14_RS04340)
   MetaNetX MNXR63965

10. Hydrolysis of Glycyl-L-asparagine (GLYASN1c), EC 3.4.11.23
   Glycyl-L-asparagine + H2O <-> L-asparagine + Glycine  (cytosol)
   Genes: I14_RS00910 or I14_RS23940 or I14_RS13480 or I14_RS04860 or I14_RS01780 or I14_RS04340 or I14_RS14080 or (I14_RS24375 or I14_RS04340)
   MetaNetX MNXR63971

11. Hydrolysis of Glycyl-L-aspartate (GLYASP1c), EC 3.4.11.23
   Glycyl-L-aspartate + H2O <-> L-aspartate + Glycine  (cytosol)
   Genes: I14_RS00910 or I14_RS23940 or I14_RS13480 or I14_RS04860 or I14_RS01780 or I14_RS04340 or I14_RS14080 or (I14_RS24375 or I14_RS04340)
   MetaNetX MNXR63975

12. Hydrolysis of Glycyl-L-glutamine (GLYGLN1c), EC 3.4.11.23
   Glycyl-L-glutamine + H2O <-> L-glutamine + Glycine  (cytosol)
   Genes: I14_RS00910 or I14_RS23940 or I14_RS13480 or I14_RS04860 or I14_RS01780 or I14_RS04340 or I14_RS14080 or (I14_RS04340 or I14_RS24375)
   MetaNetX MNXR63972

13. Hydrolysis of Glycyl-L-glutamate (GLYGLU1c), EC 3.4.11.23
   Glycyl-L-glutamate + H2O <-> L-glutamate + Glycine  (cytosol)
   Genes: I14_RS00910 or I14_RS23940 or I14_RS13480 or I14_RS04860 or I14_RS01780 or I14_RS04340 or I14_RS14080 or (I14_RS24375 or I14_RS04340)
   MetaNetX MNXR63973

14. Hydrolysis of Glycylleucine (GLYLEUHYDROc), EC 3.4.11.2
   Glycylleucine + H2O <-> Glycine + L-leucine  (cytosol)
   Genes: I14_RS00910 or I14_RS23940 or I14_RS13480 or I14_RS04860 or I14_RS01780 or I14_RS04340 or I14_RS14080 or (I14_RS24375 or I14_RS04340)
   MetaNetX MNXR100349

15. Hydrolysis of Glycylphenylalanine (GLYPHEHYc), EC 3.4.11.2
   Glycylphenylalanine + H2O <-> Glycine + L-phenylalanine  (cytosol)
   Genes: I14_RS00910 or I14_RS23940 or I14_RS13480 or I14_RS04860 or I14_RS01780 or I14_RS04340 or I14_RS14080 or (I14_RS24375 or I14_RS04340)
   MetaNetX MNXR100357

16. Hydrolysis of Prolylglycine (GLYPROPRO1c), EC 3.4.13.18
   Glycylproline + H2O <-> Glycine + L-proline  (cytosol)
   Genes: I14_RS00910 or I14_RS23940 or I14_RS13480 or I14_RS04860 or I14_RS01780 or I14_RS04340 or I14_RS14080 or (I14_RS24375 or I14_RS04340)
   MetaNetX MNXR100360

17. Hydrolysis of Glycyl-L-tyrosine (GLYTYR1c), EC 3.4.11.23
   Glycyl-L-tyrosine + H2O <-> Glycine + L-tyrosine  (cytosol)
   Genes: I14_RS00910 or I14_RS23940 or I14_RS13480 or I14_RS04860 or I14_RS01780 or I14_RS04340 or I14_RS14080 or (I14_RS04340 or I14_RS24375)
   MetaNetX MNXR29607

18. Gly-Cys aminopeptidase (AMPTASEGC)
   Gly-Cys + H2O -> L-cysteine + Glycine  (cytosol)
   Genes: I14_RS00910 or I14_RS23940 or I14_RS13480 or I14_RS04860 or I14_RS01780 or I14_RS04340 or I14_RS14080 or (I14_RS04340 or I14_RS24375)
   MetaNetX MNXR29604